One subsystem of Generated by homology with MetaCyc database (JunGeng/Microbiota-D3), a genome-scale metabolic model of an organism or community that the file does not name: 5 reactions and 3 genes.

1. guanosine phosphorylase, EC 2.4.2.15, 2.4.2.1
   guanosine + phosphate <-> guanine + alpha-D-ribose-1-phosphate  (system)
   Genes: WP_012739200.1

2. inosine phosphorylase, EC 2.4.2.1
   inosine + phosphate <-> hypoxanthine + alpha-D-ribose-1-phosphate  (system)
   Genes: WP_012739200.1
   Evidence: PMID 11337031

3. adenosine phosphorylase, EC 2.4.2.1
   adenosine + phosphate <-> adenine + alpha-D-ribose-1-phosphate  (system)
   Genes: WP_012739200.1

4. phosphodeoxyribomutase;alpha-D-ribose 1,5-phosphomutase, EC 5.4.2.7
   alpha-D-ribose-1-phosphate <-> ribose-5-phosphate  (system)
   Genes: WP_012739348.1

5. adenosine deaminase, EC 3.5.4.4
   adenosine + H+ + H2O -> ammonium + inosine  (system)
   Genes: WP_049777993.1

Genes: WP_012739200.1, WP_049777993.1, WP_012739348.1

Subsystem: purine ribonucleosides degradation